Reactions with no subsystem in Gardnerella vaginalis
Subsystem of 2702.149 (emmamglass/Gardnerella_Pangenome), a genome-scale metabolic model of Gardnerella vaginalis. It holds 101 reactions and 71 genes.
Gene identifiers with a prefix, such as lacy:A4V08_23345, appear to be sequence matches in KEGG and can belong to other species.

- UDP-L-arabinofuranose <=> UDP-L-arabinose in the cytosol. Os03g0599800 protein (EC 5.4.99.30), encoded by lacy:A4V08_23345 or gvg:HMPREF0421_20414.
- Cyanoglycoside + H2O <=> Cyanohydrin + D-Glucose in the cytosol. Cyanoglycoside glucohydrolase (EC 3.2.1.21), encoded by now:GBF35_11770 or noa:BKM31_32915.
- Galactose + D-Glucose => LACT + H2O in the cytosol. B-Galactosidase (EC 3.2.1.108, 3.2.1.23), encoded by gvg:HMPREF0421_21247 or gvh:HMPREF9231_1385 or lrs:PX52LOC_03356 or alus:STSP2_02529.
- N-Acetylmuramoyl-Ala + H2O <=> N-Acetyl-D-muramoate + L-Alanine in the cytosol. N-Acetylmuramoyl-Ala amidohydrolase (EC 3.5.1.28), encoded by aur:HMPREF9243_1865 or aft:BBF96_05200 or lagl:BEN83_03485 or cth:Cthe_0605.
- 0.5 L-Asparagine + 0.5 L-Alanine + 0.25 L-Arginine + 0.5 L-Aspartate + 0.05 L-Cysteine + 0.25 L-Glutamine + 0.5 L-Glutamate + 0.5 Glycine + 0.05 L-Histidine + 0.5 L-Isoleucine + 0.5 L-Leucine + 0.5 L-Lysine + 0.25 L-Methionine + 0.5 L-Phenylalanine + 0.25 L-Proline + 0.5 L-Serine + 0.5 L-Threonine + 0.05 L-Tryptophan + 0.25 L-Tyrosine + 0.5 L-Valine + H2O + 20 ATP => Protein biosynthesis + 20 ADP + 20 Phosphate in the cytosol. Protein biosynthesis, no gene assigned.
- 0.4 Protein biosynthesis + 0.15 RNA transcription + 0.05 DNA replication + 0.05 Lipid + 0.2 Cofactor Pool + 20 H2O + 20 ATP => Biomass + 20 ADP + 20 Phosphate in the cytosol. Biomass Reaction, no gene assigned.
- 0.4928 L-Glutamate + 0.7723 Glycine + 0.5051 L-Alanine + 0.6114 L-Lysine + 0.2801 L-Aspartate + 0.3653 L-Arginine + 0.4928 L-Glutamine + 0.4091 L-Serine + 0.2145 L-Methionine + 0.1028 L-Tryptophan + 0.3329 L-Phenylalanine + 0.2097 L-Tyrosine + 0.1073 L-Cysteine + 0.6555 L-Leucine + 0.1546 L-Histidine + 0.3041 L-Proline + 0.2801 L-Asparagine + 0.5807 L-Valine + 0.3526 L-Threonine + 0.5107 L-Isoleucine <=> Protein in the cytosol. Protein synthesis (B. subtilis), no gene assigned.
- Protein <=> L-Glutamyl-tRNA-Glu in the cytosol. rxn05787, no gene assigned.
- ATP + L-Glutamate <=> PPi + AMP + L-Glutamyl-tRNA-Glu in the cytosol. Glutamyl-tRNA synthetase, mitochondrial, no gene assigned.
- 33 ATP + 26 L-Glutamate + 12 tRNA-Glu <=> 22 PPi + 43 AMP + 39 H+ + 6 L-Glutamyl-tRNA-Glu in the cytosol. L Glutamate Trna Glu Ligase Amp Forming, no gene assigned.
- H2S2O3 + O-Acetyl-L-serine + trdrd <=> Acetate + L-Cysteine + H+ + Sulfite + trdox in the cytosol. O3-Acetyl-L-serine acetate-lyase (adding hydrogen sulfide) (EC 2.5.1.47, 2.5.1.49), encoded by gvh:HMPREF9231_0553 or pfla:Pflav_073950.
- H2O + NAD + L-Threonine <=> NADH + Acetate + Glycine + 2 H+ in the cytosol. Threonine dehydrogenase, no gene assigned.
- 5-Formyltetrahydrofolate + tRNA containing s2U + Glycine + AH2 <=> tRNA containing cnm5s2U + H2O + Tetrahydrofolate + A in the cytosol. tRNA uridine 5-carboxymethylaminomethyl modification, encoded by drm:Dred_3324 or stem:CLM74_21280.
- Glycodeoxycholate + H2O <=> Deoxycholate + Glycine in the cytosol. Glycodeoxycholate amidohydrolase (EC 3.5.1.24), encoded by metg:HT051_02635.
- Taurodeoxycholate + H2O <=> Taurine + Deoxycholate in the cytosol. Taurodeoxycholate amidohydrolase (EC 3.5.1.24), encoded by metg:HT051_02635.
- L-Cysteine => L-Serine in the cytosol. R02818, no gene assigned.
- tRNA(Sec) + ATP + L-Serine <=> L-Seryl-tRNA(Sec) + 2 ADP + PPi + AMP in the cytosol. L-serine:tRNASec ligase (AMP-forming) (EC 6.1.1.11), encoded by gvg:HMPREF0421_20415.
- L-Serine + 0.01 CDP-diacylglycerol <=> CMP + H+ + 0.01 ps_BS in the cytosol. Phosphatidylserine Synthase, Yeast-Specific, no gene assigned.
- L-Cysteine + Dethiobiotin => L-Alanine + 2 H+ + BIOT in the cytosol. biotin synthase (ala-L producing), no gene assigned.
- 0.005 ABEE + 0.005 Mn2+ + 0.005 Na+ + 0.005 Fe2+ + 0.005 K+ + 0.005 BIOT + 0.005 PAN + 0.005 Pyridoxol + 0.005 Folate + 0.005 Nicotinamide + 0.005 Riboflavin + 0.005 Thiamin + 0.005 Co2+ + 0.005 Mg + 0.005 Ca2+ + 0.005 Cl- + 0.005 Acetyl-CoA + 0.0005 CoA + 0.0005 FAD + 0.005 NAD + 0.005 NADH + 0.005 NADP + 0.005 NADPH + 0.005 ATP + 0.005 ADP + 0.5 Phosphate + 0.005 PPi + 0.005 GTP + 0.005 GDP => Cofactor Pool in the cytosol. Cofactor Pool, no gene assigned.
- dTDPglucose <=> dTDP-galactose in the cytosol. dTDPglucose 4-epimerase (EC 5.1.3.2), encoded by con:TQ29_09885 or gvg:HMPREF0421_21174.
- 2-Oxobutyrate + 2-Hydroxyethyl-ThPP <=> 2-Aceto-2-hydroxybutanoate + TPP in the cytosol. (S)-2-Aceto-2-hydroxybutanoate pyruvate-lyase (carboxylating) (EC 2.2.1.6), encoded by gvg:HMPREF0421_20896.
- 2-Hydroxyethyl-ThPP + Pyruvate <=> TPP + (2S)-2-hydroxy-2-methyl-3-oxobutanoate in the cytosol. (S)-2-Acetolactate pyruvate-lyase (carboxylating) (EC 2.2.1.6), encoded by gvg:HMPREF0421_20896.
- Pyruvate + 2-Hydroxyethyl-ThPP <=> TPP + ALCTT in the cytosol. 2-Acetolactate pyruvate-lyase (carboxylating) (EC 2.2.1.6), encoded by gvg:HMPREF0421_20896.
- 2-Dehydro-D-galactonate + NADP <=> 2,5-diketo-D-gluconate + NADPH + H+ in the cytosol. 2-dehydro-L-idonate:NADP+ 5-oxidoreductase (EC 1.1.1.274), encoded by gvg:HMPREF0421_20375.
- Se-Adenosylselenohomocysteine + H2O <=> Selenohomocysteine + Adenosine in the cytosol. Se-Adenosylselenohomocysteine hydrolase (EC 3.3.1.1), encoded by gvg:HMPREF0421_20382.
- DNA 5'-phosphate + NAD <=> DNA + AMP + Nicotinamide ribonucleotide in the cytosol. (Deoxyribonucleotide)n:5'-phospho-(deoxyribonucleotide)m ligase (AMP-forming, NMN-forming) (EC 6.5.1.2), encoded by rum:CK1_05510 or rmc:RMONA_03735 or gvh:HMPREF9231_0737.
- DNA 5'-phosphate + ATP <=> PPi + AMP + DNA in the cytosol. (Deoxyribonucleotide)n:5'-phospho-(deoxyribonucleotide)m ligase (AMP-forming) (EC 6.5.1.1), encoded by pek:FFJ24_021275.
- Protein asparagine + Oligosaccharide-PP-Dol <=> Glycoprotein with the oligosaccharide chain attached by N-glycosyl linkage to protein L-asparagine + Dolichyl diphosphate in the cytosol. Dolichyl-Diphosphooligosaccharide:Protein-L-Asparagine Oligopolysaccharidotransferase (EC 2.4.1.119, 2.4.99.18), encoded by ndv:NDEV_0103.
- Adenylylselenate + ATP <=> 3'-Phosphoadenylylselenate + ADP + H+ in the cytosol. ATP:adenylylsulfate 3'-phosphotransferase (EC 2.7.1.25), encoded by abq:ABAZ39_06030 or pmob:HG718_01310 or azt:TSH58p_03810 or cgd:CR3_0514 or gak:X907_0578 or rpe:RPE_1761.
- ATP + D-Fructose <=> ADP + H+ + D-fructose-6-phosphate in the cytosol. Fructokinase (EC 2.7.1.1, 2.7.1.4), encoded by gvh:HMPREF9231_0350.
- tRNA precursor + ATP + 2 CTP <=> tRNA with a 3' CCA end + 3 PPi in the cytosol. CTP,CTP,ATP:tRNA cytidylyl,cytidylyl,adenylyltransferase (EC 2.7.7.72), encoded by brm:Bmur_1023.
- tRNA with a 3' CC + ATP <=> PPi + H+ + tRNA with a 3' CCA end in the cytosol. ATP:tRNA adenylyltransferase (EC 2.7.7.72), encoded by brm:Bmur_1023.
- CTP + tRNA precursor <=> tRNA with a 3' cytidine + PPi in the cytosol. CTP:tRNA cytidylyltransferase (EC 2.7.7.72), encoded by brm:Bmur_1023.
- CTP + tRNA with a 3' cytidine <=> tRNA with a 3' CC + PPi + H+ in the cytosol. CTP:tRNA cytidylyltransferase (EC 2.7.7.72), encoded by brm:Bmur_1023.
- H2O + NAD + UDP-glucose => UDPglucuronate + NADH + 4 H+ in the cytosol. Udp Glucose Nad 6 Oxidoreductase, encoded by sst:SSUST3_0748.
- Monocarboxylic acid amide + H2O <=> Carboxylic acid + NH3 in the cytosol. Monocarboxylic acid amide amidohydrolase (EC 3.5.1.4), encoded by vei:Veis_0353 or lagg:B0E33_10030.
- 2 GTP <=> cdiGMP + 2 PPi + 2 H+ in the cytosol. Pled (EC 2.7.7.65), encoded by cap:CLDAP_13880 or bsed:DN745_08300 or gba:J421_2715 or mbu:Mbur_1899 or bmx:BMS_2753 or pcay:FRD00_28285.
- 14 Farnesylfarnesylgeraniol + 37 1-4-Dihydroxy-2-naphthoate <=> 27 CO2 + 14 PPi + 135 H+ + 47 2dmmq7 in the cytosol. R05617_c, encoded by gvh:HMPREF9231_0993.
- NADP + 6-O-phosphonato-alpha-D-glucopyranose <=> NADPH + H+ + 6-phospho-D-glucono-1-5-lactone in the cytosol. Glucose 6-Phosphate Dehydrogenase (G6P-A) (EC 1.1.1.49), encoded by gvg:HMPREF0421_21326.
- [tRNA(Ile2)]-cytidine34 + ATP + L-Lysine <=> [tRNA(Ile2)]-lysidine34 + H2O + PPi + AMP in the cytosol. L-lysine:[tRNA(Ile2)]-cytidine34 ligase (AMP-forming) (EC 6.3.4.19), encoded by dge:Dgeo_0991 or gvh:HMPREF9231_1115.
- Base Q + tRNA guanine <=> tRNA queuine + Guanine in the cytosol. tRNA-guanine:queuine tRNA-ribosyltransferase (EC 2.4.2.29), encoded by gvh:HMPREF9231_0066.
- 2 Amylose <=> Starch in the cytosol. 1,4-alpha-glucan branching enzyme / starch branching enzyme class II (SBE2-1) (EC 2.4.1.18), encoded by gvh:HMPREF9231_0586.
- H2O + Starch <=> Maltose in the cytosol. [matodextrin has been excluded, C unbalanced]beta-amylase (BMY1) / 1,4-alpha-D-glucan maltohydrolase (EC 3.2.1.2), encoded by gvh:HMPREF9231_0972 or gvh:HMPREF9231_1307 or gvg:HMPREF0421_20224 or gvg:HMPREF0421_20921.
- Starch <=> Dextrin in the cytosol. Alpha-Amylase, Amy3, Putative / 1,4-Alpha-D-Glucan Glucanohydrolase, Putative (EC 3.2.1.1), encoded by gvh:HMPREF9231_0972 or gvh:HMPREF9231_1307.
- Dextrin + 2 H2O <=> 2 ALPHA-D-GLUCOSE in the cytosol. Isomaltase (EC 3.2.1.10), encoded by gvh:HMPREF9231_0082.
- H2O + Dextrin <=> ALPHA-D-GLUCOSE in the cytosol. R06199 (EC 3.2.1.10, 3.2.1.3), encoded by gvh:HMPREF9231_0082.
- 50 ATP + 50 Glucose-1-phosphate <=> 50 ADP + 50 PPi + Starch in the cytosol. ADP Glucose Pyrophosphorylase (EC 2.7.7.27), no gene assigned.
- ATP + H2CO3 + Holo-[carboxylase] <=> Carboxybiotin-carboxyl-carrier protein + ADP + Phosphate + H+ in the cytosol. biotin carboxylase (EC 6.3.4.14), encoded by gvh:HMPREF9231_0303.
- Selenomethionine + H2O + ATP <=> Se-Adenosylselenomethionine + Phosphate + PPi + H+ in the cytosol. Atp:L-Selenomethione S-Adenosyltransferase (EC 2.5.1.6), encoded by gvh:HMPREF9231_0802.
- H2O + Adenosine 3-5-bisphosphate => Phosphate + AMP in the cytosol. 3'(2'),5'-BISPHOSPHATE-NUCLEOTIDASE-RXN (EC 3.1.3.7), encoded by dal:Dalk_2742 or gvg:HMPREF0421_20492 or kst:KSMBR1_2007.
- 1,2-Diacyl-3-O-(alpha-D-glucopyranosyl)-sn-glycerol + UDP-glucose <=> Glcalpha1->2Glcalpha1->3acyl2Gro + UDP in the cytosol. Udp-Glucose:1,2-Diacyl-3-O-(Alpha-D-Glucopyranosyl)-Sn-Glycerol (1->2) Glucosyltransferase (EC 2.4.1.208), encoded by fma:FMG_0874.
- Acyl-[acyl-carrier protein] + 1-Acyl-sn-glycerol 3-phosphate <=> 1,2-diacyl-sn-glycerol 3-phosphate + ACP in the cytosol. acyl-ACP:1-acyl-sn-glycerol-3-phosphate 2-O-acyltransferase (EC 2.3.1.51), encoded by aey:CDG81_06980 or gvg:HMPREF0421_20601.
- H2O <=> 1,2-diacyl-sn-glycerol 3-phosphate in the cytosol. glycoprotein-phosphatidylinositol phosphatidohydrolase (EC 3.1.4.50), no gene assigned.
- 1-octadecanoyl-sn-glycerol 3-phosphate + Stearoyl-[acyl-carrier protein] <=> (2R)-2,3-bis(octadecanoyloxy)propyl phosphate + ACP in the cytosol. rxn41635_c, no gene assigned.
- 18 H+ + 15 Butyryl-ACP + 4 Malonyl-acyl-carrierprotein- <=> 4 CO2 + 4 3-Oxohexanoyl-[acp] + 15 ACP in the cytosol. Butyryl [Acyl Carrier Protein] Malonyl [Acyl Carrier Protein] C Acyltransferase Decarboxylating, no gene assigned.
- Glycerol-3-phosphate + Myristoyl-ACP <=> 1-tetradecanoyl-sn-glycerol 3-phosphate + ACP in the cytosol. glycerol-3-phosphate acyltransferase (C14:0) (EC 2.3.1.15), no gene assigned.
- 1-tetradecanoyl-sn-glycerol 3-phosphate + H+ + Myristoyl-ACP <=> 1,2-ditetradecanoyl-sn-glycerol 3-phosphate + ACP in the cytosol. 1-tetradecanoyl-sn-glycerol 3-phosphate O-acyltransferase (n-C14:0) (EC 2.3.1.51), no gene assigned.
- 1,2-Diacyl-sn-glycerol ditetradecanoyl + ATP <=> 1,2-ditetradecanoyl-sn-glycerol 3-phosphate + ADP in the cytosol. diacylglycerol kinase (n-C14:0) (EC 2.7.1.107), no gene assigned.
- CDP-1,2-ditetradecanoylglycerol + H2O <=> CMP + H+ + 1,2-ditetradecanoyl-sn-glycerol 3-phosphate in the cytosol. CDP-Diacylglycerol pyrophostatase (n-C14:0) (EC 3.6.1.26), no gene assigned.
- ATP + N-Acetyl-beta-D-glucosamine <=> 2-acetamido-2-deoxy-1-O-phosphonato-alpha-D-glucopyranose + ADP + H+ in the cytosol. ATP:N-acetyl-D-glucosamine 1-phosphotransferase (EC 2.7.1.162), encoded by mro:MROS_1678.
- 9 ATP + 2 Mevalonic acid => 9 5-phosphomevalonate + 9 ADP + 11 H+ in the cytosol. Atp R Mevalonate 5 Phosphotransferase, encoded by gvh:HMPREF9231_0383.
- CDP-1,2-dihexadecanoylglycerol + L-Inositol <=> 1-Phosphatidyl-myo-inositol + CMP + H+ in the cytosol. CDP diacylglycerol inositon 3-phosphatidyltransferase, no gene assigned.
- H2O + 1-Phosphatidyl-myo-inositol <=> H+ + Inositol 1-phosphate + 1,2-Diacyl-sn-glycerol dihexadecanoyl in the cytosol. phospholipase C, no gene assigned.
- 1,2-Diacyl-sn-glycerol dihexadecanoyl + UDP-glucose <=> UDP + Monoglucosyl-1,2 dipalmitoylglycerol in the cytosol. palmitoyl-UDP-glucosyltransferase (monoglucosyl), no gene assigned.
- 0.005 Phosphatidylglycerophosphate ditetradecanoyl + 0.005 Phosphatidylglycerophosphate dihexadecanoyl + 0.005 Phosphatidylglycerol dioctadecanoyl + 0.005 Diglucosyl-1,2 dipalmitoylglycerol + 0.005 Diglucosyl-1,2 dimyristoylglycerol + 0.005 Monoglucosyl-1,2 dipalmitoylglycerol + 0.005 Monoglucosyl-1,2 dimyristoylglycerol => Lipid in the cytosol. Lipid composition, no gene assigned.
- UDP-glucose + Monoglucosyl-1,2 dipalmitoylglycerol <=> UDP + Diglucosyl-1,2 dipalmitoylglycerol in the cytosol. palmitoyl-UDP-glucosyltransferase (diglucosyl), no gene assigned.
- 30 UDP-N-acetyl-D-galactosamine + 30 H2O + 30 UDP-glucose <=> tcam + 30 UDP + 60 H+ + 30 UMP in the cytosol. Minor Teichoic Acid Synthesis (N=30), no gene assigned.
- H2O + 30 UDP-glucose + 30 UDP-N-acetyl-D-galactosamine <=> 30 UDP + 30 H+ + 30 UMP + tcam in the cytosol. TECA4S, no gene assigned.
- GSH + 2-(S-Glutathionyl)acetyl chloride <=> 2-(S-Glutathionyl)acetyl glutathione in the cytosol. 2-(S-Glutathionyl)acetyl chloride:glutathione R-transferase (EC 2.5.1.18), no gene assigned.
- NAD + L-Lysine => delta1-Piperideine-6-L-carboxylate + NADH + NH3 + 2 H+ in the cytosol. Lysdh (EC 1.4.1.18), no gene assigned.
- NADP + delta1-Piperideine-6-L-carboxylate => NADPH + H+ + Dihydrodipicolinate in the cytosol. dihydrodipicolinate reductase, no gene assigned.
- Dihydrodipicolinate => Pyruvate + L-Aspartate4-semialdehyde in the cytosol. DIHYDRODIPICSYN-RXN, no gene assigned.
- Glycerol-3-phosphate + CDP-1,2-dihexadecanoylglycerol <=> CMP + Phosphatidylglycerophosphate dihexadecanoyl in the cytosol. Phosphatidylglycerol synthase (n-C16:0) (EC 2.7.8.5), no gene assigned.
- 2 H2O + 2 Urea => 2 CO2 + 3 NH3 in the cytosol. Urea Amidohydrolase, no gene assigned.
- NH3 + ribose-5-phosphate + Glyceraldehyde3-phosphate => 4 H2O + Phosphate + Pyridoxal phosphate + H+ in the cytosol. Pyridoxal 5'-Phosphate Synthase (Glutamine Hydrolyzing) (EC 4.3.3.6), no gene assigned.
- Cycloartenol <=> Zymosterol in the cytosol. rxn06477, no gene assigned.
- 2 CO2 + Zymosterol => 6 NADPH + 6 O2 + 6 H+ in the cytosol. rxn03190 (EC 1.1.1.170, 1.1.1.270, 1.14.13.72), no gene assigned.
- 0.5 CTP + 0.5 UTP + 2 ATP + 0.5 GTP + H2O => RNA transcription + 2 ADP + 2 Phosphate + PPi in the cytosol. RNA transcription, no gene assigned.
- UDP-glucose + 1,2-Diacyl-sn-glycerol <=> UDP + H+ + m12dg_BS in the cytosol. UDP-glucosyltransferase (monoglucosyl), no gene assigned.
- m12dg_BS + UDP-glucose <=> d12dg_BS + UDP + H+ in the cytosol. UDP-glucosyltransferase (diglucosyl), no gene assigned.
- UDP-glucose + d12dg_BS <=> t12dg_BS + UDP + H+ in the cytosol. UDP-glucosyltransferase (triglucosyl), no gene assigned.
- 3 UDP-glucose + 0.01 1,2-Diacyl-sn-glycerol <=> 0.01 t12dg_BS + 3 UDP + 3 H+ in the cytosol. UGT2_BS, no gene assigned.
- L-Glutamine + Chorismate => Pyruvate + L-Glutamate + H+ + ABEE in the cytosol. para-aminobenzoate synthetase component II, no gene assigned.
- dATP + 0.5 dCTP + TTP + 0.5 dGTP + 4 ATP + H2O => DNA replication + 4 ADP + 4 Phosphate + PPi in the cytosol. DNA replication, no gene assigned.
- UDP-glucose + 1,2-Diacyl-sn-glycerol ditetradecanoyl <=> UDP + Monoglucosyl-1,2 dimyristoylglycerol in the cytosol. myristoyl-UDP-glucosyltransferase (monoglucosyl), no gene assigned.
- UDP-glucose + Monoglucosyl-1,2 dimyristoylglycerol <=> UDP + Diglucosyl-1,2 dimyristoylglycerol in the cytosol. myristoyl-UDP-glucosyltransferase (diglucosyl), no gene assigned.
- Dihydromonacolin L => 11 NADPH + S-Adenosyl-L-methionine + Acetyl-CoA + 10 H+ + 8 Malonyl-CoA in the cytosol. acyl-CoA:malonyl-CoA C-acyltransferase (decarboxylating, oxoacyl- (EC 2.3.1.161), no gene assigned.
- tRNA guanine + S-Adenosyl-L-methionine <=> tRNA containing N1-methylguanine + S-Adenosyl-homocysteine + H+ in the cytosol. S-Adenosyl-L-methionine:tRNA (guanine-N1-)-methyltransferase, encoded by gvh:HMPREF9231_0393.
- rRNA + S-Adenosyl-L-methionine <=> rRNA containing N2-methylguanine + S-Adenosyl-homocysteine in the cytosol. S-adenosyl-L-methionine:rRNA (guanine-N2-)-methyltransferase (EC 2.1.1.171, 2.1.1.172, 2.1.1.173), encoded by dsf:UWK_00711 or gvg:HMPREF0421_20525 or gvh:HMPREF9231_0392 or lxy:O159_26620.
- 8 FADH2 + 8 NADH + PPi + AMP + 9 Acetyl-CoA + 9 H+ => 8 H2O + ATP + 8 NAD + 9 CoA + 8 FAD + ocdca in the cytosol. Fatty acid oxidation (octadecanoate), no gene assigned.
- H2O + 1,2-dioctadecanoyl-sn-glycerol 3-phosphate <=> 2 H+ + ocdca + 1-octadecanoyl-sn-glycerol 3-phosphate in the cytosol. Phospholipase A2 (phosphatidate, n-C18:0) (periplasm) (EC 3.1.1.4), no gene assigned.
- CDP-1,2-ditetradecanoylglycerol + Glycerol-3-phosphate <=> CMP + Phosphatidylglycerophosphate ditetradecanoyl in the cytosol. Phosphatidylglycerol synthase (n-C14:0) (EC 2.7.8.5), no gene assigned.
- H2O => L-Serine in the cytosol. rxn07060 (EC 3.2.1.110), no gene assigned.
- CDP-1,2-dioctadecanoylglycerol + Glycerol-3-phosphate <=> CMP + Phosphatidylglycerophosphate dioctadecanoyl in the cytosol. Phosphatidylglycerol synthase (n-C18:0) (EC 2.7.8.5), no gene assigned.
- Phosphatidylglycerophosphate dioctadecanoyl + H2O <=> Phosphate + H+ + Phosphatidylglycerol dioctadecanoyl in the cytosol. phosphatidylglycerol phosphate phosphatase (n-C18:0) (EC 3.1.3.27), no gene assigned.
- cardiolipin tetraoctadecanoyl + H2O <=> 1,2-dioctadecanoyl-sn-glycerol 3-phosphate + Phosphatidylglycerol dioctadecanoyl in the cytosol. cardiolipin hydrolase (periplasm, n-C18:0), no gene assigned.
- 2 Phosphatidylglycerol dioctadecanoyl <=> Glycerol + cardiolipin tetraoctadecanoyl in the cytosol. cardiolipin synthase (periplasmic, n-C18:0), no gene assigned.
- 3 NADP + H2S => 3 NADPH + 3 H+ + Sulfite in the cytosol. Sulfite Reductase (NADPH) (EC 1.8.1.2), no gene assigned.
- 2 Oxidized-ferredoxins + NAD + 2 Formate <=> 2 Reduced-ferredoxins + NADH + 2 CO2 + H+ in the cytosol. rxn41785_c (EC 1.17.1.11), no gene assigned.
- 40 H2O + 40 ATP + N2 + 12 Reduced-ferredoxins <=> 40 ADP + 40 Phosphate + 2 NH3 + 26 H+ + 3 H2 + 12 Oxidized-ferredoxins in the cytosol. rxn41598_c (EC 1.18.6.2), no gene assigned.

Genes: lacy:A4V08_23345, gvg:HMPREF0421_20414, now:GBF35_11770, noa:BKM31_32915, aur:HMPREF9243_1865, aft:BBF96_05200, lagl:BEN83_03485, cth:Cthe_0605, gvh:HMPREF9231_0082, gvg:HMPREF0421_21247, gvh:HMPREF9231_1385, lrs:PX52LOC_03356, alus:STSP2_02529, gvh:HMPREF9231_0553, pfla:Pflav_073950, con:TQ29_09885, gvg:HMPREF0421_21174, gvg:HMPREF0421_20896, gvg:HMPREF0421_20375, gvg:HMPREF0421_20382, gvh:HMPREF9231_0393, rum:CK1_05510, rmc:RMONA_03735, gvh:HMPREF9231_0737, ndv:NDEV_0103, abq:ABAZ39_06030, pmob:HG718_01310, azt:TSH58p_03810, cgd:CR3_0514, gak:X907_0578, rpe:RPE_1761, gvh:HMPREF9231_0350, brm:Bmur_1023, sst:SSUST3_0748, vei:Veis_0353, lagg:B0E33_10030, dsf:UWK_00711, gvg:HMPREF0421_20525, gvh:HMPREF9231_0392, lxy:O159_26620, cap:CLDAP_13880, bsed:DN745_08300, gba:J421_2715, mbu:Mbur_1899, bmx:BMS_2753, pcay:FRD00_28285, drm:Dred_3324, stem:CLM74_21280, gvh:HMPREF9231_0993, gvg:HMPREF0421_21326, dge:Dgeo_0991, gvh:HMPREF9231_1115, gvg:HMPREF0421_20415, gvh:HMPREF9231_0066, gvh:HMPREF9231_0972, gvh:HMPREF9231_1307, gvg:HMPREF0421_20224, gvg:HMPREF0421_20921, gvh:HMPREF9231_0586, gvh:HMPREF9231_0303, metg:HT051_02635, gvh:HMPREF9231_0802, dal:Dalk_2742, gvg:HMPREF0421_20492, kst:KSMBR1_2007, fma:FMG_0874, aey:CDG81_06980, gvg:HMPREF0421_20601, mro:MROS_1678, pek:FFJ24_021275, gvh:HMPREF9231_0383